One subsystem of filtered-Reactions.tbl (DriesClose/Validation-PaRMMoSaHN), a genome-scale metabolic model of an organism or community that the file does not name: 41 reactions and 15 genes.

1. ATP:D-glucose 6-phosphotransferase, EC 2.7.1.1, 2.7.1.2
   ATP + D-Glucose -> H+ + ADP + D-glucose-6-phosphate  (cytosol)
   Genes: EGBHEG_06615

2. D-glucose-6-phosphate aldose-ketose-isomerase, EC 5.3.1.9
   D-glucose-6-phosphate <-> D-fructose-6-phosphate  (cytosol)
   Genes: EGBHEG_08375 or EGBHEG_23370

3. ATP:D-fructose-6-phosphate 1-phosphotransferase, EC 2.7.1.11
   ATP + D-fructose-6-phosphate -> H+ + ADP + D-fructose-1,6-bisphosphate  (cytosol)
   Genes: EGBHEG_06845 or EGBHEG_18480

4. D-fructose-1,6-bisphosphate D-glyceraldehyde-3-phosphate-lyase (glycerone-phosphate-forming), EC 4.1.2.13, 4.1.2.7
   D-fructose-1,6-bisphosphate <-> Glycerone-phosphate + Glyceraldehyde3-phosphate  (cytosol)
   Genes: EGBHEG_00765

5. D-glyceraldehyde-3-phosphate aldose-ketose-isomerase, EC 5.3.1.1
   Glyceraldehyde3-phosphate <-> Glycerone-phosphate  (cytosol)
   Genes: EGBHEG_07860 or EGBHEG_25940

6. Sedoheptulose 1,7-bisphosphate D-glyceraldehyde-3-phosphate-lyase, EC 4.1.2.13, 4.1.2.7
   Sedoheptulose 1,7-bisphosphate <-> Glycerone-phosphate + D-Erythrose4-phosphate  (cytosol)
   Genes: EGBHEG_00765

7. D-Fructose 1-phosphate D-glyceraldehyde-3-phosphate-lyase, EC 4.1.2.13, 4.1.2.7
   D-fructose-1-phosphate <-> Glycerone-phosphate + D-Glyceraldehyde  (cytosol)
   Genes: EGBHEG_00765

8. beta-D-fructose-1,6-bisphosphate D-glyceraldehyde-3-phosphate-lyase (glycerone-phosphate-forming), EC 4.1.2.13, 4.1.2.7
   1,6-di-O-phosphonato-beta-D-fructofuranose <-> Glycerone-phosphate + Glyceraldehyde3-phosphate  (cytosol)
   Genes: EGBHEG_00765

9. D-Glyceraldehyde-3-phosphate:NAD+ oxidoreductase(phosphorylating), EC 1.2.1.12
   Phosphate + NAD + Glyceraldehyde3-phosphate <-> H+ + NADH + 1,3-Bisphospho-D-glycerate  (cytosol)
   Genes: EGBHEG_25930

10. ATP:3-phospho-D-glycerate 1-phosphotransferase, EC 2.7.2.3
   ATP + 3-Phosphoglycerate <-> ADP + 1,3-Bisphospho-D-glycerate  (cytosol)
   Genes: EGBHEG_25935

11. CTP:D-fructose-6-phosphate 1-phosphotransferase, EC 2.7.1.11
   CTP + D-fructose-6-phosphate -> H+ + CDP + D-fructose-1,6-bisphosphate  (cytosol)
   Genes: EGBHEG_06845 or EGBHEG_18480

12. CTP:pyruvate 2-O-phosphotransferase, EC 2.7.1.40
   H+ + Phosphoenolpyruvate + CDP -> Pyruvate + CTP  (cytosol)
   Genes: EGBHEG_06850 or EGBHEG_25260

13. CTP:Sedoheptulose 7-phosphate 1-phosphotransferase, EC 2.7.1.11
   CTP + Sedoheptulose7-phosphate -> H+ + CDP + Sedoheptulose 1,7-bisphosphate  (cytosol)
   Genes: EGBHEG_06845 or EGBHEG_18480

14. CTP:D-Tagatose 6-phosphate 1-phosphotransferase, EC 2.7.1.11
   CTP + D-Tagatose 6-phosphate -> H+ + CDP + D-Tagatose 1,6-biphosphate  (cytosol)
   Genes: EGBHEG_06845 or EGBHEG_18480

15. CTP:D-fructose-6-phosphate 1-phosphotransferase, EC 2.7.1.11
   CTP + 6-O-phosphonato-beta-D-fructofuranose -> H+ + CDP + 1,6-di-O-phosphonato-beta-D-fructofuranose  (cytosol)
   Genes: EGBHEG_06845 or EGBHEG_18480

16. UTP:D-fructose-6-phosphate 1-phosphotransferase, EC 2.7.1.11
   UTP + D-fructose-6-phosphate -> H+ + UDP + D-fructose-1,6-bisphosphate  (cytosol)
   Genes: EGBHEG_06845 or EGBHEG_18480

17. ITP:D-fructose-6-phosphate 1-phosphotransferase, EC 2.7.1.11
   ITP + D-fructose-6-phosphate -> H+ + IDP + D-fructose-1,6-bisphosphate  (cytosol)
   Genes: EGBHEG_06845 or EGBHEG_18480

18. ITP:pyruvate 2-O-phosphotransferase, EC 2.7.1.40
   H+ + Phosphoenolpyruvate + IDP -> Pyruvate + ITP  (cytosol)
   Genes: EGBHEG_06850 or EGBHEG_25260

19. ITP:Sedoheptulose 7-phosphate 1-phosphotransferase, EC 2.7.1.11
   ITP + Sedoheptulose7-phosphate -> H+ + IDP + Sedoheptulose 1,7-bisphosphate  (cytosol)
   Genes: EGBHEG_06845 or EGBHEG_18480

20. ITP:D-Tagatose 6-phosphate 1-phosphotransferase, EC 2.7.1.11
   ITP + D-Tagatose 6-phosphate -> H+ + IDP + D-Tagatose 1,6-biphosphate  (cytosol)
   Genes: EGBHEG_06845 or EGBHEG_18480

21. ITP:D-fructose-6-phosphate 1-phosphotransferase, EC 2.7.1.11
   ITP + 6-O-phosphonato-beta-D-fructofuranose -> H+ + IDP + 1,6-di-O-phosphonato-beta-D-fructofuranose  (cytosol)
   Genes: EGBHEG_06845 or EGBHEG_18480

22. beta-D-Glucose 6-phosphate ketol-isomerase, EC 5.3.1.9
   beta-D-Glucose 6-phosphate <-> D-fructose-6-phosphate  (cytosol)
   Genes: EGBHEG_08375 or EGBHEG_23370

23. alpha-D-Glucose 6-phosphate ketol-isomerase, EC 5.3.1.9
   D-glucose-6-phosphate <-> beta-D-Glucose 6-phosphate  (cytosol)
   Genes: EGBHEG_08375 or EGBHEG_23370

24. 2-phospho-D-glycerate hydro-lyase (phosphoenolpyruvate-forming), EC 4.2.1.11
   2-Phospho-D-glycerate <-> H2O + Phosphoenolpyruvate  (cytosol)
   Genes: EGBHEG_25955

25. ATP:pyruvate 2-O-phosphotransferase, EC 2.7.1.40
   H+ + ADP + Phosphoenolpyruvate -> Pyruvate + ATP  (cytosol)
   Genes: EGBHEG_06850 or EGBHEG_25260

26. GTP:pyruvate 2-O-phosphotransferase, EC 2.7.1.40
   H+ + Phosphoenolpyruvate + GDP -> Pyruvate + GTP  (cytosol)
   Genes: EGBHEG_06850 or EGBHEG_25260

27. UTP:pyruvate 2-O-phosphotransferase, EC 2.7.1.40
   H+ + UDP + Phosphoenolpyruvate -> Pyruvate + UTP  (cytosol)
   Genes: EGBHEG_06850 or EGBHEG_25260

28. UTP:Sedoheptulose 7-phosphate 1-phosphotransferase, EC 2.7.1.11
   UTP + Sedoheptulose7-phosphate -> H+ + UDP + Sedoheptulose 1,7-bisphosphate  (cytosol)
   Genes: EGBHEG_06845 or EGBHEG_18480

29. UTP:D-Tagatose 6-phosphate 1-phosphotransferase, EC 2.7.1.11
   UTP + D-Tagatose 6-phosphate -> H+ + UDP + D-Tagatose 1,6-biphosphate  (cytosol)
   Genes: EGBHEG_06845 or EGBHEG_18480

30. UTP:D-fructose-6-phosphate 1-phosphotransferase, EC 2.7.1.11
   UTP + 6-O-phosphonato-beta-D-fructofuranose -> H+ + UDP + 1,6-di-O-phosphonato-beta-D-fructofuranose  (cytosol)
   Genes: EGBHEG_06845 or EGBHEG_18480

31. dATP:pyruvate 2-O-phosphotransferase, EC 2.7.1.40
   H+ + Phosphoenolpyruvate + dADP -> Pyruvate + dATP  (cytosol)
   Genes: EGBHEG_06850 or EGBHEG_25260

32. dGTP:pyruvate 2-O-phosphotransferase, EC 2.7.1.40
   H+ + Phosphoenolpyruvate + dGDP -> Pyruvate + dGTP  (cytosol)
   Genes: EGBHEG_06850 or EGBHEG_25260

33. NTP:pyruvate O2-phosphotransferase, EC 2.7.1.40
   H+ + Phosphoenolpyruvate + NDP -> Pyruvate + NTP  (cytosol)
   Genes: EGBHEG_06850 or EGBHEG_25260

34. 2-Phospho-D-glycerate 2,3-phosphomutase, EC 5.4.2.12
   2-Phospho-D-glycerate <-> 3-Phosphoglycerate  (cytosol)
   Genes: EGBHEG_25945

35. ATP:beta-D-glucose 6-phosphotransferase, EC 2.7.1.1, 2.7.1.2
   beta-D-Glucose + ATP -> H+ + ADP + beta-D-Glucose 6-phosphate  (cytosol)
   Genes: EGBHEG_06615

36. ATP:Sedoheptulose 7-phosphate 1-phosphotransferase, EC 2.7.1.11
   ATP + Sedoheptulose7-phosphate -> H+ + ADP + Sedoheptulose 1,7-bisphosphate  (cytosol)
   Genes: EGBHEG_06845 or EGBHEG_18480

37. ATP:D-tagatose-6-phosphate 1-phosphotransferase, EC 2.7.1.11
   ATP + D-Tagatose 6-phosphate -> H+ + ADP + D-Tagatose 1,6-biphosphate  (cytosol)
   Genes: EGBHEG_00460 or EGBHEG_06845 or EGBHEG_18480

38. 3-Phospho-D-erythronate hydro-lyase, EC 4.2.1.11
   3-Phospho-D-erythronate <-> H2O + Phosphoenol-4-deoxy-3-tetrulosonate  (cytosol)
   Genes: EGBHEG_25955

39. ATP:alpha-D-glucose 6-phosphotransferase, EC 2.7.1.1, 2.7.1.2
   ATP + ALPHA-D-GLUCOSE -> H+ + ADP + 6-O-phosphonato-alpha-D-glucopyranose  (cytosol)
   Genes: EGBHEG_06615

40. alpha-D-Glucose 6-phosphate ketol-isomerase, EC 5.3.1.9
   6-O-phosphonato-alpha-D-glucopyranose <-> 6-O-phosphonato-beta-D-fructofuranose  (cytosol)
   Genes: EGBHEG_08375 or EGBHEG_23370

41. ATP:D-fructose-6-phosphate 1-phosphotransferase, EC 2.7.1.11
   ATP + 6-O-phosphonato-beta-D-fructofuranose -> H+ + ADP + 1,6-di-O-phosphonato-beta-D-fructofuranose  (cytosol)
   Genes: EGBHEG_06845 or EGBHEG_18480

Subsystem: glycolysis III (from glucose)